One subsystem of Path2Models BMID000000142085, a genome-scale metabolic model of Salmonella enterica subsp. enterica serovar Heidelberg str. B182: 10 reactions and 15 genes.
The model assigns no subsystems; reactions are grouped by the KEGG pathway of their KEGG reaction, so a group may be only a fragment of its pathway. Arrows are two-way because the pipeline did not curate directions.

1. R07765, EC 1.3.1.93
   H(+) + NADH(2-) + (2E)-Octadecenoyl-[acp] <-> Octadecanoyl-[acyl-carrier protein] + NAD(+)  (intracellular)
   Genes: SU5_02309 or SU5_02167

2. R07764, EC 4.2.1.134
   H2O + (2E)-Octadecenoyl-[acp] <-> 3-Hydroxyoctadecanoyl-[acp]  (intracellular)
   Genes: SU5_0876

3. R07763, EC 1.1.1.100
   H(+) + 3-Oxostearoyl-[acp] + NADPH <-> 3-Hydroxyoctadecanoyl-[acp] + NADP(+)  (intracellular)
   Genes: SU5_01821

4. R07759, EC 1.1.1.-, 1.1.1.211, 1.1.1.330
   H(+) + 3-oxooctadecanoyl-CoA(4-) + NADPH <-> 3-hydroxyoctadecanoyl-CoA(4-) + NADP(+)  (intracellular)
   Genes: SU5_01821

5. R07762, EC 2.3.1.179, 2.3.1.199, 2.3.1.41
   CO(2) + 3-Oxostearoyl-[acp] + holo-[acyl-carrier protein] <-> carboxyacetyl-[acyl-carrier protein] + palmitoyl-[acyl-carrier protein]  (intracellular)
   Genes: SU5_01823 or SU5_02973

6. R07951, EC 4.2.1.-
   H2O + (2E,6Z,9Z,12Z,15Z,18Z)-Tetracosahexa-2,6,9,12,15,18-enoyl-CoA <-> (6Z,9Z,12Z,15Z,18Z)-3-Hydroxytetracosapenta-6,9,12,15,18-enoyl-CoA  (intracellular)
   Genes: SU5_02983 or SU5_091

7. Palmitoyl-CoA hydrolase, EC 3.1.2.2, 3.1.2.22
   H2O + palmitoyl-CoA <-> H(+) + palmitate + CoA  (intracellular)
   Genes: SU5_02344 or SU5_01156 or SU5_01200 or SU5_02421 or MetaCyc_GH9O_671_MONOMER or MetaCyc_GH9O_1506_MONOMER or MetaCyc_GH9O_2778_MONOMER

8. Stearoyl-CoA hydrolase, EC 3.1.2.2, 3.1.2.20
   H2O + stearoyl-CoA(4-) <-> H(+) + CoA + stearate  (intracellular)
   Genes: SU5_01156 or SU5_01200

9. Oleoyl-CoA hydrolase, EC 3.1.2.-, 3.1.2.2, 3.1.2.20
   H2O + oleoyl-CoA(4-) <-> H(+) + CoA + oleate  (intracellular)
   Genes: SU5_01156 or SU5_01200

10. R07935, EC 4.2.1.-, 4.2.1.74
   H2O + (2E,6Z,9Z,12Z,15Z,18Z,21Z)-Tetracosahepta-2,6,9,12,15,18,21-enoyl- CoA <-> (6Z,9Z,12Z,15Z,18Z,21Z)-3-Hydroxytetracosahexa-6,9,12,15,18,21- enoyl-CoA  (intracellular)
   Genes: SU5_02983 or SU5_091

Genes: SU5_02309, SU5_02167, SU5_0876, SU5_01823, SU5_02973, SU5_01821, SU5_02983, SU5_091, SU5_02344, SU5_01156, SU5_01200, SU5_02421, MetaCyc_GH9O_671_MONOMER, MetaCyc_GH9O_1506_MONOMER, MetaCyc_GH9O_2778_MONOMER

Subsystem: Biosynthesis of unsaturated fatty acids